Organism: Mus musculus
Category: Metabolic

Reactions
1. NADH + Dihydroxyacetone phosphate + Hydrogen Ion => NAD + Glycerol 3-phosphate; catalysed by Glycerol-3-phosphate dehydrogenase [NAD(+)], cytoplasmic (Gpd1)
2. Isoeicosanoyl-CoA + Glycerol 3-phosphate => Coenzyme A + LPA(i-20:0/0:0); catalysed by Glycerol-3-phosphate acyltransferase 1, mitochondrial (Gpam)
3. Transport: LPA(i-20:0/0:0) [Mitochondrial Outer Membrane] => LPA(i-20:0/0:0) [Endoplasmic Reticulum Membrane]
4. LPA(i-20:0/0:0) + Isoheneicosanoyl-CoA => Coenzyme A + PA(i-20:0/i-21:0); catalysed by 1-acyl-sn-glycerol-3-phosphate acyltransferase beta (Agpat2)
5. PA(i-20:0/i-21:0) + Water => DG(i-20:0/i-21:0/0:0) + Phosphate; catalysed by Phosphatidate phosphatase LPIN1 (Lpin1)
6. Isotetracosanoyl-CoA + DG(i-20:0/i-21:0/0:0) => Coenzyme A + TG(i-20:0/i-21:0/i-24:0); catalysed by Diacylglycerol O-acyltransferase 1 (Dgat1)

Linked pathways
Glycolysis via Dihydroxyacetone phosphate

Proteins
Diacylglycerol O-acyltransferase 1 (Dgat1, Q9Z2A7); Glycerol-3-phosphate acyltransferase 1, mitochondrial (Gpam, Q61586); Phosphatidate phosphatase LPIN1 (Lpin1, Q91ZP3); 1-acyl-sn-glycerol-3-phosphate acyltransferase beta (Agpat2, Q8K3K7); Glycerol-3-phosphate dehydrogenase [NAD(+)], cytoplasmic (Gpd1, P13707)

Metabolites
Coenzyme A; DG(i-20:0/i-21:0/0:0); Dihydroxyacetone phosphate; Glycerol 3-phosphate; Hydrogen Ion; Isoeicosanoyl-CoA; Isoheneicosanoyl-CoA; Isotetracosanoyl-CoA; LPA(i-20:0/0:0); NAD; NADH; PA(i-20:0/i-21:0); Phosphate; TG(i-20:0/i-21:0/i-24:0); Water

Summary
A triglyceride (TG, triacylglycerol, TAG, or triacylglyceride) is an ester derived from glycerol and three fatty acids. Triglycerides are the main constituents of body fat in humans and other animals, as well as vegetable fat. They are also present in the blood to enable the bidirectional transference of adipose fat and blood glucose from the liver, and are a major component of human skin oils (Wikipedia). De novo biosynthesis of triglycerides is also known as the phosphatidic acid pathway, and it is mainly associated with the liver and adipose tissue. All membrane-localized enzymes are coloured dark green in the image. First, dihydroxyacetone phosphate (or glycerone phosphate) from glycolysis is used by the cytosolic enzyme glycerol-3-phosphate dehydrogenase [NAD(+)] to synthesize sn-glycerol 3-phosphate. Second, the mitochondrial outer membrane enzyme glycerol-3-phosphate acyltransferase esterifies an acyl-group to the sn-1 position of sn-glycerol 3-phosphate to form 1-acyl-sn-glycerol 3-phosphate (lysophosphatidic acid or LPA). The next three steps are localized to the endoplasmic reticulum membrane. The enzyme 1-acyl-sn-glycerol-3-phosphate acyltransferase converts LPA into phosphatidic acid (1,2-diacyl-sn-glycerol 3-phosphate) by esterifying an acyl-group to the sn-2 position of the glycerol backbone. Next, magnesium-dependent phosphatidate phosphatase catalyzes the conversion of phosphatidic acid into diacylglycerol. Last, the enzyme diacylglycerol O-acyltransferase synthesizes triacylglycerol from diacylglycerol and a fatty acyl-CoA.

Pathway: De Novo Triacylglycerol Biosynthesis TG(i-20:0/i-21:0/i-24:0) (SMP0103960, PW105000)